EMBL GEMs Alistipes shahii WAL 8301: Glutamate metabolism
Organism: Alistipes shahii WAL 8301
6 reactions and 5 genes.
The model file names no subsystems; reactions are grouped by the subsystem or pathway that their identifiers have in BiGG, VMH, KEGG or MetaCyc, so a group may be only a fragment of its pathway.

1. Glutaminase, EC 6.3.5.5
   L-Glutamine + H2O -> L-Glutamate + Ammonium  (periplasm)
   Genes: NQ492_RS07410 [WP_015546929_1]

2. Glutamine synthetase, EC 6.3.1.2
   ATP + L-Glutamate + Ammonium -> ADP + L-Glutamine + H+ + Phosphate  (cytosol)
   Genes: NQ492_RS03240 [WP_015547896_1]

3. Glutaminase, EC 6.3.5.5
   L-Glutamine + H2O -> L-Glutamate + Ammonium  (cytosol)
   Genes: glsA [WP_015545939_1]

4. Glutamate Decarboxylase, EC 4.1.1.15
   L-Glutamate + H+ -> 4-Aminobutanoate + CO2  (cytosol)
   Genes: NQ492_RS14000 [WP_015545956_1]

5. Glutamate dehydrogenase  NAD, EC 1.4.1.4
   L-Glutamate + H2O + NAD+ -> 2-Oxoglutarate + H+ + NADH + Ammonium  (cytosol)
   Genes: gdhA [WP_015547949_1]

6. Glutamate dehydrogenase (NADP), EC 1.4.1.4
   L-Glutamate + H2O + NADP+ <-> 2-Oxoglutarate + H+ + NADPH + Ammonium  (cytosol)
   Genes: gdhA [WP_015547275_1] or gdhA [WP_015547949_1]